Heme synthesis in Staphylococcus aureus M0334
Subsystem of AGORA2 Staphylococcus aureus M0334, a genome-scale metabolic model of Staphylococcus aureus M0334, version 2.01. It holds 10 reactions and 10 genes.

1. glutamate-1-semialdehyde aminotransferase, EC 5.4.3.8
   L-Glutamate 1-semialdehyde ⇌ 5-Amino-4-oxopentanoate  (cytosol)
   Genes: UGS_RS16430 or UGS_RS17540

2. Porphobilinogen Synthase, EC 4.2.1.24
   2 5-Amino-4-oxopentanoate → 2 H2O + H+ + Porphobilinogen  (cytosol)
   Genes: UGS_RS16435

3. Hydroxymethylbilane Synthase, EC 2.5.1.61, 4.3.1.8
   H2O + 4 Porphobilinogen → Hydroxymethylbilane + 4 Ammonium  (cytosol)
   Genes: UGS_RS16445

4. Uroporphyrinogen-Iii Synthase, EC 4.2.1.75
   Hydroxymethylbilane → H2O + Uroporphyrinogen III  (cytosol)
   Genes: UGS_RS16440

5. Uroporphyrinogen Decarboxylase (Uroporphyrinogen Iii), EC 4.1.1.37
   4 H+ + Uroporphyrinogen III → 4 CO2 + Coproporphyrinogen III  (cytosol)
   Genes: UGS_RS17265

6. Coproporphyrinogen Oxidase (O2 Required), EC 1.3.3.3
   Coproporphyrinogen III + 2 H+ + O2 → 2 CO2 + 2 H2O + Protoporphyrinogen IX  (cytosol)
   Genes: UGS_RS16035

7. protoporphyrin hydrolase, EC 1.3.3.4
   3 O2 + 2 Protoporphyrinogen IX → 6 H2O + 2 Protoporphyrin  (cytosol)
   Genes: UGS_RS17255

8. Ferrochelatase, Cytosol
   Fe2+ + Protoporphyrin → 2 H+ + Protoheme  (cytosol)
   Genes: UGS_RS17260

9. Heme O synthase, EC 2.5.1.-
   Farnesyl diphosphate + H2O + Protoheme → Heme O + Diphosphate  (cytosol)
   Genes: UGS_RS13455

10. uroporphyrinogen decarboxylase (uroporphyrinogen I), EC 4.1.1.37
   UroporphyrinogenI + 4 H+ → 4 CO2 + Coproporphyrinogen I  (cytosol)
   Genes: UGS_RS17265